One subsystem of KBase model GCF_000941055.1, a genome-scale metabolic model of Siansivirga zeaxanthinifaciens CC-SAMT-1: 10 reactions and 5 genes.
The model file names no subsystems; reactions are grouped by the subsystem or pathway that their identifiers have in BiGG, VMH, KEGG or MetaCyc, so a group may be only a fragment of its pathway.

1. (R)-Mevalonate:NADP+ oxidoreductase (CoA acylating), EC 1.1.1.34
   2 NADPH + 2 H+ + HMG-CoA -> 2 NADP + CoA + Mevalonic acid  (cytosol)

2. ATP:(R)-mevalonate 5-phosphotransferase, EC 2.7.1.36
   ATP + Mevalonic acid <-> ADP + H+ + 5-phosphomevalonate  (cytosol)
   Genes: AW14_RS01755

3. ATP:(R)-5-phosphomevalonate phosphotransferase, EC 2.7.4.2
   ATP + H+ + 5-phosphomevalonate -> ADP + 5-diphosphomevalonate  (cytosol)

4. ATP:(R)-5-diphosphomevalonate carboxy-lyase (adding ATP; isopentenyl-diphosphate-forming), EC 4.1.1.33
   ATP + 5-diphosphomevalonate -> ADP + Phosphate + CO2 + Isopentenyldiphosphate  (cytosol)
   Genes: AW14_RS01765

5. trans,trans-Farnesyl-diphosphate:isopentenyl-diphosphate farnesyltranstransferase, EC 2.5.1.29
   Isopentenyldiphosphate + Farnesyldiphosphate -> PPi + H+ + Geranylgeranyl diphosphate  (cytosol)
   Genes: AW14_RS04955

6. Isopentenyl-diphosphate delta3-delta2-isomerase, EC 5.3.3.2
   Isopentenyldiphosphate <-> DMAPP  (cytosol)
   Genes: AW14_RS06710

7. Dimethylallyl-diphosphate:isopentenyl-diphosphate, EC 2.5.1.1
   Isopentenyldiphosphate + DMAPP -> PPi + H+ + Geranyldiphosphate  (cytosol)
   Genes: AW14_RS04955

8. Geranyl-diphosphate:isopentenyl-diphosphate geranyltrans-transferase, EC 2.5.1.10
   Isopentenyldiphosphate + Geranyldiphosphate -> PPi + H+ + Farnesyldiphosphate  (cytosol)
   Genes: AW14_RS04955

9. Undecaprenyl diphosphate synthase, EC 2.5.1.31
   8 Isopentenyldiphosphate + Farnesyldiphosphate <-> 8 PPi + 8 H+ + Bactoprenyl diphosphate  (cytosol)
   Genes: AW14_RS05425

10. (2E,6E)-farnesyl-diphosphate:isopentenyl-diphosphate farnesyltranstransferase (adding 3 isopentenyl units), EC 2.5.1.83
   3 Isopentenyldiphosphate + Farnesyldiphosphate -> 3 PPi + 3 H+ + all-trans-Hexaprenyl diphosphate  (cytosol)

Genes: AW14_RS04955, AW14_RS06710, AW14_RS01765, AW14_RS01755, AW14_RS05425

Subsystem: Terpenoid backbone biosynthesis